Riboflavin metabolism in Helicobacter cetorum MIT 99-5656
Subsystem of KBase model GCF_000259275.1, a genome-scale metabolic model of Helicobacter cetorum MIT 99-5656. It holds 9 reactions and 6 genes.
The model file names no subsystems; reactions are grouped by the subsystem or pathway that their identifiers have in BiGG, VMH, KEGG or MetaCyc, so a group may be only a fragment of its pathway.

- D-Ribulose5-phosphate -> Formate + H+ + 3-4-dihydroxy-2-butanone4-phosphate in the cytosol. D-ribulose 5-phosphate formate-lyase (L-3,4-dihydroxybutan-2-one 4-phosphate-forming) (EC 4.1.99.12), encoded by HCD_RS05695 and HCD_RS05685.
- 4--1-D-Ribitylamino-5-aminouracil + 3-4-dihydroxy-2-butanone4-phosphate <-> 2 H2O + Phosphate + H+ + 6-7-Dimethyl-8--1-D-ribityllumazine in the cytosol. 5-amino-6-(D-ribitylamino)uracil butanedionetransferase (EC 2.5.1.78), encoded by HCD_RS00010.
- H+ + 2 6-7-Dimethyl-8--1-D-ribityllumazine -> Riboflavin + 4--1-D-Ribitylamino-5-aminouracil in the cytosol. 6,7-Dimethyl-8-(1-D-ribityl)lumazine:6,7-dimethyl-8-(1-D-ribityl)lumazine 2,3-butanediyltransferase (EC 2.5.1.9), encoded by HCD_RS03780.
- ATP + Riboflavin <-> ADP + FMN + H+ in the cytosol. ATP:riboflavin 5'-phosphotransferase (EC 2.7.1.26), encoded by HCD_RS06470.
- ATP + FMN -> PPi + FAD in the cytosol. ATP:FMN adenylyltransferase (EC 2.7.7.2), encoded by HCD_RS06470.
- 3 H2O + GTP -> PPi + Formate + 3 H+ + 2,5-Diamino-6-(5'-phosphoribosylamino)-4-pyrimidineone in the cytosol. GTP 7,8-8,9-dihydrolase (diphosphate-forming) (EC 3.5.4.25), encoded by HCD_RS05695 and HCD_RS05685.
- H2O + H+ + 2,5-Diamino-6-(5'-phosphoribosylamino)-4-pyrimidineone -> NH3 + 5-Amino-6--5-phosphoribosylaminouracil in the cytosol. 2,5-Diamino-6-hydroxy-4-(5-phosphoribosylamino)-pyrimidine 2-aminohydrolase (EC 3.5.4.26), encoded by HCD_RS04540.
- NADP + 5-Amino-6--5-phosphoribitylaminouracil <-> NADPH + H+ + 5-Amino-6--5-phosphoribosylaminouracil in the cytosol. 5-amino-6-(5-phosphoribitylamino)uracil:NADP+ 1'-oxidoreductase (EC 1.1.1.193), encoded by HCD_RS04540.
- H2O + 5-Amino-6--5-phosphoribitylaminouracil -> Phosphate + 4--1-D-Ribitylamino-5-aminouracil in the cytosol. pyrimidine phosphatase (EC 3.1.3.-, 3.1.3.104), no gene assigned.

Genes: HCD_RS05695, HCD_RS05685, HCD_RS06470, HCD_RS00010, HCD_RS03780, HCD_RS04540